Nucleotide metabolism - Rhodoferax aquaticus
KEGG pathway rhg01232
Organism: Rhodoferax aquaticus (Prokaryotes > Bacteria > Betaproteobacteria > Rhodoferax)
The steps and any description are KEGG's general ones. This genome's genes are matched to them by orthology.
Class: Pathway map

## Deoxyribonucleotide biosynthesis, ADP/GDP/CDP/UDP => dATP/dGTP/dCTP/dUTP (module M00053, complete in this genome)
1. ADP => dADP. dADP + Thioredoxin disulfide + H2O <=> Thioredoxin + ADP (R02017, EC 1.17.4.1). Catalysed by ribonucleoside-diphosphate reductase alpha chain: EXZ61_05280; ribonucleoside-diphosphate reductase beta chain: EXZ61_05275.
2. dADP <=> dATP. ATP + dADP <=> ADP + dATP (R01137, EC 2.7.4.6). Catalysed by nucleoside-diphosphate kinase: EXZ61_11445.
3. New starting compound: GDP => dGDP. dGDP + Thioredoxin disulfide + H2O <=> GDP + Thioredoxin (R02019, EC 1.17.4.1). Catalysed by ribonucleoside-diphosphate reductase alpha chain: EXZ61_05280; ribonucleoside-diphosphate reductase beta chain: EXZ61_05275.
4. dGDP <=> dGTP. ATP + dGDP <=> ADP + dGTP (R01857, EC 2.7.4.6). Catalysed by nucleoside-diphosphate kinase: EXZ61_11445.
5. New starting compound: CDP => dCDP. dCDP + Thioredoxin disulfide + H2O <=> Thioredoxin + CDP (R02024, EC 1.17.4.1). Catalysed by ribonucleoside-diphosphate reductase alpha chain: EXZ61_05280; ribonucleoside-diphosphate reductase beta chain: EXZ61_05275.
6. dCDP <=> dCTP. ATP + dCDP <=> ADP + dCTP (R02326, EC 2.7.4.6). Catalysed by nucleoside-diphosphate kinase: EXZ61_11445.
7. New starting compound: UDP <=> dUDP. dUDP + Thioredoxin disulfide + H2O <=> Thioredoxin + UDP (R02018, EC 1.17.4.1). Catalysed by ribonucleoside-diphosphate reductase alpha chain: EXZ61_05280; ribonucleoside-diphosphate reductase beta chain: EXZ61_05275.
8. dUDP <=> dUTP. ATP + dUDP <=> ADP + dUTP (R02331, EC 2.7.4.6). Catalysed by nucleoside-diphosphate kinase: EXZ61_11445.

## Pyrimidine deoxyribonucleotide biosynthesis, UDP => dTTP (module M00938, complete in this genome)
1. UDP <=> dUDP. Reaction R02018 (EXZ61_05280, EXZ61_05275), as in step 7 of module M00053.
2. dUDP <=> dUTP. Reaction R02331 (EXZ61_11445), as in step 8 of module M00053.
3. dUTP => dUMP. dUTP + H2O <=> dUMP + Diphosphate (R02100, EC 3.6.1.23). Catalysed by dUTP diphosphatase: EXZ61_06860.
4. dUMP => dTMP. dUMP + 5,10-Methylenetetrahydrofolate <=> Dihydrofolate + dTMP (R02101, EC 2.1.1.45). Catalysed by thymidylate synthase: EXZ61_14075.
5. dTMP => dTDP. ATP + dTMP <=> ADP + dTDP (R02094, EC 2.7.4.9). Catalysed by dTMP kinase: EXZ61_10890.
6. dTDP <=> dTTP. ATP + dTDP <=> ADP + dTTP (R02093, EC 2.7.4.6). Catalysed by nucleoside-diphosphate kinase: EXZ61_11445.

## Guanine ribonucleotide biosynthesis, IMP => GDP,GTP (module M00050, complete in this genome)
1. IMP => Xanthosine 5'-phosphate. IMP + NAD+ + H2O <=> Xanthosine 5'-phosphate + NADH + H+ (R01130, EC 1.1.1.205). Catalysed by IMP dehydrogenase: guaB (EXZ61_09665).
2. Xanthosine 5'-phosphate => GMP. ATP + Xanthosine 5'-phosphate + Ammonia <=> AMP + Diphosphate + GMP (R01230, EC 6.3.5.2). Catalysed by GMP synthase (glutamine-hydrolysing): guaA (EXZ61_09670). Alternatively: ATP + Xanthosine 5'-phosphate + L-Glutamine + H2O <=> AMP + Diphosphate + GMP + L-Glutamate (R01231, EC 6.3.5.2). Catalysed by GMP synthase (glutamine-hydrolysing): guaA.
3. GMP <=> GDP. ATP + GMP <=> ADP + GDP (R00332, EC 2.7.4.8). Catalysed by guanylate kinase: EXZ61_04990.
4. GDP <=> GTP. ATP + GDP <=> ADP + GTP (R00330, EC 2.7.4.6). Catalysed by nucleoside-diphosphate kinase: EXZ61_11445.

## Pyrimidine ribonucleotide biosynthesis, UMP => UDP/UTP,CDP/CTP (module M00052, complete in this genome)
1. UMP <=> UDP. ATP + UMP <=> ADP + UDP (R00158, EC 2.7.4.22). Catalysed by uridylate kinase: EXZ61_09095.
2. UDP <=> UTP. ATP + UDP <=> ADP + UTP (R00156, EC 2.7.4.6). Catalysed by nucleoside-diphosphate kinase: EXZ61_11445.
3. UTP => CTP. ATP + UTP + Ammonia <=> ADP + Orthophosphate + CTP (R00571, EC 6.3.4.2). Catalysed by CTP synthase: EXZ61_06850. Alternatively: ATP + UTP + L-Glutamine + H2O <=> ADP + Orthophosphate + CTP + L-Glutamate (R00573, EC 6.3.4.2). Catalysed by CTP synthase: EXZ61_06850.
4. CTP <=> CDP. ATP + CDP <=> ADP + CTP (R00570, EC 2.7.4.6). Catalysed by nucleoside-diphosphate kinase: EXZ61_11445.

## Adenine ribonucleotide degradation, AMP => Urate (module M00958, complete in this genome)
1. AMP => IMP. Reaction R00181. No gene is listed for this step.
2. IMP => Inosine. IMP + H2O <=> Inosine + Orthophosphate (R01126, EC 3.1.3.5). Catalysed by 5'-nucleotidase: EXZ61_17045; 5'/3'-nucleotidase: surE (EXZ61_08325); 5'-nucleotidase / UDP-sugar diphosphatase: EXZ61_16230.
3. From the substrate of step 1: AMP => Adenosine. AMP + H2O <=> Adenosine + Orthophosphate (R00183, EC 3.1.3.5). Catalysed by 5'-nucleotidase: EXZ61_17045; 5'/3'-nucleotidase: surE; 5'-nucleotidase / UDP-sugar diphosphatase: EXZ61_16230.
4. Adenosine => Inosine. Adenosine + H2O <=> Inosine + Ammonia (R01560, EC 3.5.4.4). Catalysed by purine-nucleoside/S-methyl-5'-thioadenosine phosphorylase / adenosine deaminase: pgeF (EXZ61_07865).
5. Inosine <=> Hypoxanthine. Inosine + Orthophosphate <=> Hypoxanthine + alpha-D-Ribose 1-phosphate (R01863, EC 2.4.2.1). Catalysed by purine-nucleoside phosphorylase: EXZ61_11805; purine-nucleoside/S-methyl-5'-thioadenosine phosphorylase / adenosine deaminase: pgeF; purine/pyrimidine-nucleoside phosphorylase: EXZ61_06640.
6. Hypoxanthine => Xanthine. Hypoxanthine + NAD+ + H2O <=> Xanthine + NADH + H+ (R01768, EC 1.17.1.4). Catalysed by xanthine dehydrogenase small subunit: xdhA (EXZ61_06430); xanthine dehydrogenase large subunit: xdhB (EXZ61_06425).
7. Xanthine => Urate. Xanthine + NAD+ + H2O <=> Urate + NADH + H+ (R02103, EC 1.17.1.4). Catalysed by xanthine dehydrogenase small subunit: xdhA; xanthine dehydrogenase large subunit: xdhB.

## Adenine ribonucleotide biosynthesis, IMP => ADP,ATP (module M00049, complete in this genome)
1. IMP => N6-(1,2-Dicarboxyethyl)-AMP. GTP + IMP + L-Aspartate <=> GDP + Orthophosphate + N6-(1,2-Dicarboxyethyl)-AMP (R01135, EC 6.3.4.4). Catalysed by adenylosuccinate synthase: EXZ61_11375.
2. N6-(1,2-Dicarboxyethyl)-AMP => AMP. N6-(1,2-Dicarboxyethyl)-AMP <=> Fumarate + AMP (R01083, EC 4.3.2.2). Catalysed by adenylosuccinate lyase: EXZ61_01125.
3. AMP <=> ADP. ATP + AMP <=> 2 ADP (R00127, EC 2.7.4.3). Catalysed by adenylate kinase: EXZ61_07615.
4. ADP <=> ATP. ATP + NDP <=> ADP + Nucleoside triphosphate (R00331, EC 2.7.4.6). Catalysed by nucleoside-diphosphate kinase: EXZ61_11445.

## Guanine ribonucleotide degradation, GMP => Urate (module M00959, complete in this genome)
1. GMP => Guanosine. GMP + H2O <=> Guanosine + Orthophosphate (R01227, EC 3.1.3.5). Catalysed by 5'-nucleotidase: EXZ61_17045; 5'/3'-nucleotidase: surE; 5'-nucleotidase / UDP-sugar diphosphatase: EXZ61_16230.
2. Guanosine <=> Guanine. Guanosine + Orthophosphate <=> Guanine + alpha-D-Ribose 1-phosphate (R02147, EC 2.4.2.1). Catalysed by purine-nucleoside phosphorylase: EXZ61_11805; purine-nucleoside/S-methyl-5'-thioadenosine phosphorylase / adenosine deaminase: pgeF; purine/pyrimidine-nucleoside phosphorylase: EXZ61_06640.
3. Guanine => Xanthine. Guanine + H2O <=> Xanthine + Ammonia (R01676, EC 3.5.4.3). Catalysed by guanine deaminase: guaD (EXZ61_06465).
4. Xanthine => Urate. Reaction R02103 (xdhA, xdhB), as in step 7 of module M00958.

## Further reactions
  AMP => Adenine. AMP + H2O <=> Adenine + D-Ribose 5-phosphate (R00182, EC 3.2.2.4). Catalysed by AMP nucleosidase: EXZ61_03005.
  Adenine <=> AMP. AMP + Diphosphate <=> Adenine + 5-Phospho-alpha-D-ribose 1-diphosphate (R00190, EC 2.4.2.7). Catalysed by adenine phosphoribosyltransferase: EXZ61_21805.
  Adenine => Hypoxanthine. Adenine + H2O <=> Hypoxanthine + Ammonia (R01244, EC 3.5.4.2). Catalysed by adenine deaminase: EXZ61_06460.
  GMP => IMP. IMP + Ammonia + NADP+ <=> GMP + NADPH + H+ (R01134, EC 1.7.1.7). Catalysed by GMP reductase: EXZ61_14955.
  dGTP => Deoxyguanosine. dGTP + H2O <=> Deoxyguanosine + Triphosphate (R01856, EC 3.1.5.1). Catalysed by dGTPase: EXZ61_04695.
  dGMP => Deoxyguanosine. dGMP + H2O <=> Deoxyguanosine + Orthophosphate (R01968, EC 3.1.3.5). Catalysed by 5'-nucleotidase: EXZ61_17045; 5'/3'-nucleotidase: surE; 5'-nucleotidase / UDP-sugar diphosphatase: EXZ61_16230.
  Deoxyguanosine <=> Guanine. Deoxyguanosine + Orthophosphate <=> Guanine + 2-Deoxy-D-ribose 1-phosphate (R01969, EC 2.4.2.1). Catalysed by purine-nucleoside phosphorylase: EXZ61_11805.
  dGMP <=> dGDP. ATP + dGMP <=> ADP + dGDP (R02090, EC 2.7.4.8). Catalysed by guanylate kinase: EXZ61_04990.
  Uracil => UMP. UMP + Diphosphate <=> Uracil + 5-Phospho-alpha-D-ribose 1-diphosphate (R00966, EC 2.4.2.9). Catalysed by uracil phosphoribosyltransferase: EXZ61_08940; pyrimidine operon attenuation protein / uracil phosphoribosyltransferase: pyrR (EXZ61_16805).
  UMP => Uridine. UMP + H2O <=> Uridine + Orthophosphate (R00963, EC 3.1.3.5). Catalysed by 5'-nucleotidase: EXZ61_17045; 5'/3'-nucleotidase: surE; 5'-nucleotidase / UDP-sugar diphosphatase: EXZ61_16230.
  Uridine => UMP. ATP + Uridine <=> ADP + UMP (R00964, EC 2.7.1.48). Catalysed by uridine kinase: EXZ61_13165.
  Uridine => UMP. GTP + Uridine <=> GDP + UMP (R00968, EC 2.7.1.48). Catalysed by uridine kinase: EXZ61_13165.
  Uridine <=> Uracil. Uridine + Orthophosphate <=> Uracil + alpha-D-Ribose 1-phosphate (R01876, EC 2.4.2.2). Catalysed by purine/pyrimidine-nucleoside phosphorylase: EXZ61_06640.
  CMP => Cytidine. CMP + H2O <=> Cytidine + Orthophosphate (R00511, EC 3.1.3.5). Catalysed by 5'-nucleotidase: EXZ61_17045; 5'/3'-nucleotidase: surE; 5'-nucleotidase / UDP-sugar diphosphatase: EXZ61_16230.
  Cytidine => CMP. ATP + Cytidine <=> ADP + CMP (R00513, EC 2.7.1.48). Catalysed by uridine kinase: EXZ61_13165.
  Cytidine => CMP. GTP + Cytidine <=> GDP + CMP (R00517, EC 2.7.1.48). Catalysed by uridine kinase: EXZ61_13165.
  Cytidine => Uridine. Cytidine + H2O <=> Uridine + Ammonia (R01878, EC 3.5.4.5). Catalysed by cytidine deaminase: cdd (EXZ61_11800).
  Cytidine <=> Cytosine. Cytidine + Orthophosphate <=> Cytosine + alpha-D-Ribose 1-phosphate (R02296, EC 2.4.2.2). Catalysed by purine/pyrimidine-nucleoside phosphorylase: EXZ61_06640.
  dUMP => dUDP. ATP + dUMP <=> ADP + dUDP (R02098, EC 2.7.4.9). Catalysed by dTMP kinase: EXZ61_10890.
  dUMP => Deoxyuridine. dUMP + H2O <=> Deoxyuridine + Orthophosphate (R02102, EC 3.1.3.5). Catalysed by 5'-nucleotidase: EXZ61_17045; 5'/3'-nucleotidase: surE; 5'-nucleotidase / UDP-sugar diphosphatase: EXZ61_16230.
  Deoxyuridine => dUMP. ATP + Deoxyuridine <=> ADP + dUMP (R02099, EC 2.7.1.21). Catalysed by thymidine kinase: EXZ61_07810.
  dCMP => Deoxycytidine. dCMP + H2O <=> Deoxycytidine + Orthophosphate (R01664, EC 3.1.3.5). Catalysed by 5'-nucleotidase: EXZ61_17045; 5'/3'-nucleotidase: surE; 5'-nucleotidase / UDP-sugar diphosphatase: EXZ61_16230.
  Deoxycytidine => Deoxyuridine. Deoxycytidine + H2O <=> Deoxyuridine + Ammonia (R02485, EC 3.5.4.5). Catalysed by cytidine deaminase: cdd.
  dCTP => dUTP. dCTP + H2O <=> dUTP + Ammonia (R02325, EC 3.5.4.13). Catalysed by dCTP deaminase: EXZ61_06470.
  dTMP => Thymidine. dTMP + H2O <=> Thymidine + Orthophosphate (R01569, EC 3.1.3.5). Catalysed by 5'-nucleotidase: EXZ61_17045; 5'/3'-nucleotidase: surE; 5'-nucleotidase / UDP-sugar diphosphatase: EXZ61_16230.
  Thymidine => dTMP. ATP + Thymidine <=> ADP + dTMP (R01567, EC 2.7.1.21). Catalysed by thymidine kinase: EXZ61_07810.
  Thymidine <=> Thymine. Thymidine + Orthophosphate <=> Thymine + 2-Deoxy-D-ribose 1-phosphate (R01570, EC 2.4.2.2, 2.4.2.4). Catalysed by thymidine phosphorylase: deoA (EXZ61_11815); purine/pyrimidine-nucleoside phosphorylase: EXZ61_06640.
  dTTP => dTMP. dTTP + H2O <=> dTMP + Diphosphate (R11323, EC 3.6.1.-). Catalysed by nucleoside triphosphate pyrophosphatase: EXZ61_08985.
  Adenosine <=> Adenine. Adenosine + Orthophosphate <=> Adenine + alpha-D-Ribose 1-phosphate (R01561, EC 2.4.2.1). Catalysed by purine-nucleoside phosphorylase: EXZ61_11805; purine-nucleoside/S-methyl-5'-thioadenosine phosphorylase / adenosine deaminase: pgeF; purine/pyrimidine-nucleoside phosphorylase: EXZ61_06640.
  Xanthosine 5'-phosphate => Xanthosine. Xanthosine 5'-phosphate + H2O <=> Xanthosine + Orthophosphate (R02719, EC 3.1.3.5). Catalysed by 5'-nucleotidase: EXZ61_17045; 5'/3'-nucleotidase: surE; 5'-nucleotidase / UDP-sugar diphosphatase: EXZ61_16230.
  Xanthosine <=> Xanthine. Xanthosine + Orthophosphate <=> Xanthine + alpha-D-Ribose 1-phosphate (R02297, EC 2.4.2.1). Catalysed by purine-nucleoside phosphorylase: EXZ61_11805; purine/pyrimidine-nucleoside phosphorylase: EXZ61_06640.
  UTP => UMP. UTP + H2O <=> UMP + Diphosphate (R00662, EC 3.6.1.-). Catalysed by nucleoside triphosphate pyrophosphatase: EXZ61_08985; UTP pyrophosphatase: EXZ61_15190.
  CTP => CMP. CTP + H2O <=> CMP + Diphosphate (R00515, EC 3.6.1.-). Catalysed by nucleoside triphosphate pyrophosphatase: EXZ61_08985.
  XTP => Xanthosine 5'-phosphate. XTP + H2O <=> Xanthosine 5'-phosphate + Diphosphate (R02720, EC 3.6.1.66). Catalysed by XTP/dITP diphosphohydrolase: rdgB (EXZ61_05390).
  dIDP <=> dITP. ATP + dIDP <=> ADP + dITP (R03530, EC 2.7.4.6). Catalysed by nucleoside-diphosphate kinase: EXZ61_11445.
  dITP => 2'-Deoxyinosine 5'-phosphate. dITP + H2O <=> 2'-Deoxyinosine 5'-phosphate + Diphosphate (R03531, EC 3.6.1.66). Catalysed by XTP/dITP diphosphohydrolase: rdgB.
  2'-Deoxyinosine 5'-phosphate => Deoxyinosine. 2'-Deoxyinosine 5'-phosphate + H2O <=> Deoxyinosine + Orthophosphate (R12958, EC 3.1.3.5). Catalysed by 5'-nucleotidase: EXZ61_17045; 5'/3'-nucleotidase: surE; 5'-nucleotidase / UDP-sugar diphosphatase: EXZ61_16230.
  Deoxyinosine <=> Hypoxanthine. Deoxyinosine + Orthophosphate <=> Hypoxanthine + 2-Deoxy-D-ribose 1-phosphate (R02748, EC 2.4.2.1). Catalysed by purine-nucleoside phosphorylase: EXZ61_11805.
  IDP <=> ITP. ATP + IDP <=> ADP + ITP (R00722, EC 2.7.4.6). Catalysed by nucleoside-diphosphate kinase: EXZ61_11445.
  dAMP <=> dADP. ATP + dAMP <=> ADP + dADP (R01547, EC 2.7.4.3). Catalysed by adenylate kinase: EXZ61_07615.
  dAMP => Deoxyadenosine. dAMP + H2O <=> Deoxyadenosine + Orthophosphate (R02088, EC 3.1.3.5). Catalysed by 5'-nucleotidase: EXZ61_17045; 5'/3'-nucleotidase: surE; 5'-nucleotidase / UDP-sugar diphosphatase: EXZ61_16230.
  Deoxyadenosine <=> Adenine. Deoxyadenosine + Orthophosphate <=> Adenine + 2-Deoxy-D-ribose 1-phosphate (R02557, EC 2.4.2.1). Catalysed by purine-nucleoside phosphorylase: EXZ61_11805.

## Modules complete in this genome
  Adenine ribonucleotide biosynthesis, IMP => ADP,ATP (M00049)
  Guanine ribonucleotide biosynthesis, IMP => GDP,GTP (M00050)
  Pyrimidine ribonucleotide biosynthesis, UMP => UDP/UTP,CDP/CTP (M00052)
  Deoxyribonucleotide biosynthesis, ADP/GDP/CDP/UDP => dATP/dGTP/dCTP/dUTP (M00053)
  Pyrimidine deoxyribonucleotide biosynthesis, UDP => dTTP (M00938)
  Guanine ribonucleotide degradation, GMP => Urate (M00959)
  Adenine ribonucleotide degradation, AMP => Urate (M00958)
